One subsystem of Lactobacillus oris F0423 (Tjmoutinho/Lactobacillus), a genome-scale metabolic model of Limosilactobacillus oris F0423: 3 reactions and 3 genes.
The model file names no subsystems; reactions are grouped by the subsystem or pathway that their identifiers have in BiGG, VMH, KEGG or MetaCyc, so a group may be only a fragment of its pathway.

1. N-Acetyl-beta-alanine amidohydrolase, EC 3.5.1.21
   H2O + N-Acetyl-beta-alanine <=> Acetate + beta-Alanine  (cytosol)
   Genes: 944562_._4_._peg_._942

2. beta-alanyl-CoA ammonia-lyase (acryloyl-CoA-forming), EC 4.3.1.6
   beta-Alanyl-CoA <=> NH3 + Acrylyl-CoA  (cytosol)
   Genes: 944562_._4_._peg_._715

3. L-aspartate 1-carboxy-lyase (beta-alanine-forming), EC 4.1.1.11, 4.1.1.15
   L-Aspartate + H+ => CO2 + beta-Alanine  (cytosol)
   Genes: 944562_._4_._peg_._1965

Subsystem: beta-Alanine metabolism